SRR9275259.asm1 (Gibbons-Lab/2021_microbiome_course_data): Glycine and Serine Metabolism
Organism: an organism or community that the file does not name
11 reactions and 13 genes.
The model file names no subsystems; reactions are grouped by the subsystem or pathway that their identifiers have in BiGG, VMH, KEGG or MetaCyc, so a group may be only a fragment of its pathway.

1. (S)-alpha-hydroxyglutarate dehydrogenase (AHGDx), EC 1.1.1.272, 1.1.1.399
   (S)-2-Hydroxyglutarate + NAD+ <=> 2-Oxoglutarate + H+ + NADH  (cytosol)
   Genes: k141_1464_160

2. Glycine C-acetyltransferase (GLYAT), EC 2.3.1.29, 2.3.1.37
   Acetyl-CoA + Glycine <=> L-2-Amino-3-oxobutanoate + CoA  (cytosol)

3. Glycerate kinase (GLYCK2), EC 2.7.1.165, 2.7.1.31
   ATP + (R)-Glycerate => D-Glycerate 2-phosphate + ADP + H+  (cytosol)
   Genes: k141_1527_23

4. Homoserine dehydrogenase  NADH   irreversible (HSDxi), EC 1.1.1.3
   L-Aspartate 4-semialdehyde + H+ + NADH => L-Homoserine + NAD+  (cytosol)
   Genes: k141_598_54

5. Phosphoglycerate dehydrogenase (PGCD), EC 1.1.1.95
   3-Phospho-D-glycerate + NAD+ => 3-Phosphohydroxypyruvate + H+ + NADH  (cytosol)
   Genes: k141_1464_160 or k141_1527_13

6. Phosphoserine transaminase (PSERT), EC 2.6.1.52
   3-Phosphohydroxypyruvate + L-Glutamate => 2-Oxoglutarate + O-Phospho-L-serine  (cytosol)
   Genes: k141_183_159

7. Phosphoserine phosphatase (L-serine) (PSP_L), EC 3.1.3.3
   H2O + O-Phospho-L-serine => Phosphate + L-Serine  (cytosol)
   Genes: k141_1464_244 or k141_1464_25 or (k141_1464_244 and k141_76_23)

8. L-serine deaminase (SERD_L), EC 4.3.1.15, 4.3.1.17, 4.3.1.19
   L-Serine => Ammonium + Pyruvate  (cytosol)
   Genes: k141_1464_336 or k141_277_93 or k141_300_2

9. Phospho-L-serine phosphatase (periplasmic) (PSP_Lpp), EC 3.1.3.3
   H2O + O-Phospho-L-serine => Phosphate + L-Serine  (periplasm)
   Genes: k141_1617_151

10. D-serine deaminase (SERD_D), EC 4.3.1.18
   D-Serine => Ammonium + Pyruvate  (cytosol)
   Genes: k141_1464_336

11. L-threonine dehydrogenase (THRD), EC 1.1.1.103
   NAD+ + L-Threonine => L-2-Amino-3-oxobutanoate + H+ + NADH  (cytosol)
   Genes: k141_1527_97

Genes: k141_1464_160, k141_1527_23, k141_598_54, k141_1527_13, k141_183_159, k141_1464_244, k141_1464_25, k141_76_23, k141_1617_151, k141_1464_336, k141_277_93, k141_300_2, k141_1527_97